Cardiolipin Biosynthesis CL(a-13:0/i-15:0/i-18:0/i-16:0) (SMP0046448, PW047354)

Organism: Homo sapiens
Category: Disease

Summary
Cardiolipin (CL) is an important component of the inner mitochondrial membrane where it constitutes about 20% of the total lipid composition. It is essential for the optimal function of numerous enzymes that are involved in mitochondrial energy metabolism. (Wikipedia) Cardiolipin biosynthesis occurs mainly in the mitochondria, but there also exists an alternative synthesis route for CDP-diacylglycerol that takes place in the endoplasmic reticulum. This second route may supplement this pathway. All membrane-localized enzymes are coloured dark green in the image. First, dihydroxyacetone phosphate (or glycerone phosphate) from glycolysis is used by the cytosolic enzyme glycerol-3-phosphate dehydrogenase [NAD(+)] to synthesize sn-glycerol 3-phosphate. Second, the mitochondrial outer membrane enzyme glycerol-3-phosphate acyltransferase esterifies an acyl-group to the sn-1 position of sn-glycerol 3-phosphate to form 1-acyl-sn-glycerol 3-phosphate (lysophosphatidic acid or LPA). Third, the enzyme 1-acyl-sn-glycerol-3-phosphate acyltransferase converts LPA into phosphatidic acid (PA or 1,2-diacyl-sn-glycerol 3-phosphate) by esterifying an acyl-group to the sn-2 position of the glycerol backbone. PA is then transferred to the inner mitochondrial membrane to continue cardiolipin synthesis. Fourth, magnesium-dependent phosphatidate cytidylyltransferase catalyzes the conversion of PA into CDP-diacylglycerol. Fifth, CDP-diacylglycerol--glycerol-3-phosphate 3-phosphatidyltransferase synthesizes phosphatidylglycerophosphate (PGP). Sixth, phosphatidylglycerophosphatase and protein-tyrosine phosphatase dephosphorylates PGP to form phosphatidylglycerol (PG). Last, cardiolipin synthase catalyzes the synthesis of cardiolipin by transferring a phosphatidyl group from a second CDP-diacylglycerol to PG. It requires a divalent metal cation cofactor. Newly synthesized cardiolipins undergo remodeling, a process carried out by the enzyme tafazzin. A mutated tafazzin gene disrupts this post-synthetic remodeling and causes Barth syndrome (BTHS), an X-linked human disease (PMID: 16973164). BTHS patients seem to lack acyl specificity and consequently, many potential cardiolipin species can exist (PMID: 16226238).

Proteins
Phosphatidate cytidylyltransferase 2 (CDS2, O95674); Cardiolipin synthase (CRLS1, Q9UJA2); CDP-diacylglycerol--glycerol-3-phosphate 3-phosphatidyltransferase, mitochondrial (PGS1, Q32NB8); Glycerol-3-phosphate acyltransferase 1, mitochondrial (GPAM, Q9HCL2); Glycerol-3-phosphate dehydrogenase [NAD(+)], cytoplasmic (GPD1, P21695); Phosphatidylglycerophosphatase and protein-tyrosine phosphatase 1 (PTPMT1, Q8WUK0); 1-acyl-sn-glycerol-3-phosphate acyltransferase epsilon (AGPAT5, Q9NUQ2)

Metabolites
Anteisotridecanoyl-CoA; CDP-DG(a-13:0/i-15:0); CDP-DG(i-18:0/i-16:0); CL(a-13:0/i-15:0/i-18:0/i-16:0); Coenzyme A; Cytidine monophosphate; Cytidine triphosphate; Dihydroxyacetone phosphate; Glycerol 3-phosphate; Hydrogen Ion; Isopentadecanoyl-CoA; LPA(a-13:0/0:0); NAD; NADH; PA(a-13:0/i-15:0); PG(a-13:0/i-15:0); PGP(a-13:0/i-15:0); Phosphate; Pyrophosphate; Water

Reactions and transport
1. NADH + Dihydroxyacetone phosphate + Hydrogen Ion => NAD + Glycerol 3-phosphate; catalyst: Glycerol-3-phosphate dehydrogenase [NAD(+)], cytoplasmic (GPD1)
2. Anteisotridecanoyl-CoA + Glycerol 3-phosphate => Coenzyme A + LPA(a-13:0/0:0); catalyst: Glycerol-3-phosphate acyltransferase 1, mitochondrial (GPAM)
3. Isopentadecanoyl-CoA + LPA(a-13:0/0:0) => Coenzyme A + PA(a-13:0/i-15:0); catalyst: 1-acyl-sn-glycerol-3-phosphate acyltransferase epsilon (AGPAT5)
4. Cytidine triphosphate + PA(a-13:0/i-15:0) => CDP-DG(a-13:0/i-15:0) + Pyrophosphate; catalyst: Phosphatidate cytidylyltransferase 2 (CDS2); EC 2.7.7.41
5. CDP-DG(a-13:0/i-15:0) + Glycerol 3-phosphate => Cytidine monophosphate + PGP(a-13:0/i-15:0); catalyst: CDP-diacylglycerol--glycerol-3-phosphate 3-phosphatidyltransferase, mitochondrial (PGS1); EC 2.7.8.5
6. Water + PGP(a-13:0/i-15:0) => PG(a-13:0/i-15:0) + Phosphate; catalyst: Phosphatidylglycerophosphatase and protein-tyrosine phosphatase 1 (PTPMT1)
7. CDP-DG(i-18:0/i-16:0) + PG(a-13:0/i-15:0) => Cytidine monophosphate + CL(a-13:0/i-15:0/i-18:0/i-16:0); catalyst: Cardiolipin synthase (CRLS1)

Linked pathways
Glycolysis via Dihydroxyacetone phosphate

References
PMID 16678169, PMID 21173190, PMID 22409430, PMID 18238778, PMID 16460752, PMID 24549054, PMID 7772607, PMID 14702039, PMID 17974005